Exchange and demand reactions in [Arthrobacter] sp. ATCC 21022
Subsystem of KBase model GCF_001542565.1, a genome-scale metabolic model of [Arthrobacter] sp. ATCC 21022. It holds 105 reactions.

Boundary reactions, extracellular space, leaves the system: Gly-Gln; ARSENOBETAINE; L-Serine; Amylotriose; BET; Gly-Cys; D-Alanine; GABA; Cytosine; D-Mannitol; Sulfoacetate; hexanesulfonate; Gly-Met; Taurine; Spermidine; Maltohexaose; L-Cysteate; gly-asp-L; N-Acetyl-D-glucosamine; Gly-Phe; Ornithine; Thyminose; Glycerol-3-phosphate; Isethionate; Thiamin; Sorbitol; Hg2+; Sucrose; Maltose; Nitrite; MOPS; Ala-His; Uracil; Ursin; Cys-Gly; Ala-Gln; L-Valine; Cd2+; LACT; L-alanylglycine; Ala-Leu; BIOT; L-Glutamate; GLUM; L-Histidine; L-Arabinose; Pb; Allantoin; Arsenate; CO2; L-Arginine; Gly-Tyr; ala-L-asp-L; Gly-Leu; methanesulfonate; ala-L-glu-L; L-Lysine; Nitrate; gly-glu-L; met-L-ala-L; L-Leucine; 4-Hydroxy-benzylalcohol; D-Ribose; Arsenite; gly-pro-L; Glycerol; PPi; Putrescine; TRHL; L-Inositol; L-Proline; ethanesulfonate; Glycine; Salicin; L-Isoleucine; Dulcose; D-Mannose; XAN; HYXN; D-Serine; butanesulfonate; ala-L-Thr-L; gly-asn-L; D-Fructose.

Boundary reactions, extracellular space, both ways: Ni2+; Ca2+; O2; H+; Sulfate; Mn2+; Cl-; fe3; K+; Co2+; Phosphate; Cu2+; Zn2+; Mg; D-Glucose; NH3; Na+; H2O.

Boundary reactions, cytosol, leaves the system: Biomass; glycogen(n-1); S-Adenosyl-4-methylthio-2-oxobutanoate.